One subsystem of R_intestinalis (behzadk/ParaGEM), a genome-scale metabolic model of an organism or community that the file does not name: 22 reactions and 22 genes.
The model file names no subsystems; reactions are grouped by the subsystem or pathway that their identifiers have in BiGG, VMH, KEGG or MetaCyc, so a group may be only a fragment of its pathway.

- L-Aspartate + GTP + IMP => N6-(1,2-Dicarboxyethyl)-AMP + GDP + 2 H+ + Phosphate in the cytosol. Adenylosuccinate synthase (EC 6.3.4.4), encoded by EEV02102_1.
- N6-(1,2-Dicarboxyethyl)-AMP <=> AMP + Fumarate in the cytosol. Adenylsuccinate lyase (EC 4.3.2.2), encoded by EEV00075_1.
- (S)-2-[5-Amino-1-(5-phospho-D-ribosyl)imidazole-4-carboxamido]succinate <=> 5-Amino-1-(5-Phospho-D-ribosyl)imidazole-4-carboxamide + Fumarate in the cytosol. Adenylosuccinate lyase (EC 4.3.2.2), encoded by EEV00075_1.
- 10-Formyltetrahydrofolate + 5-Amino-1-(5-Phospho-D-ribosyl)imidazole-4-carboxamide <=> 5-Formamido-1-(5-phospho-D-ribosyl)imidazole-4-carboxamide + 5,6,7,8-Tetrahydrofolate in the cytosol. Phosphoribosylaminoimidazolecarboxamide formyltransferase (EC 2.1.2.3), encoded by EEU99607_1.
- H2O + IMP <=> 5-Formamido-1-(5-phospho-D-ribosyl)imidazole-4-carboxamide in the cytosol. IMP cyclohydrolase (EC 3.5.4.10), encoded by EEU99607_1.
- 10-Formyltetrahydrofolate + N1-(5-Phospho-D-ribosyl)glycinamide <=> N2-Formyl-N1-(5-phospho-D-ribosyl)glycinamide + H+ + 5,6,7,8-Tetrahydrofolate in the cytosol. Phosphoribosylglycinamide formyltransferase (EC 2.1.2.2), encoded by EEV02587_1.
- ATP + N2-Formyl-N1-(5-phospho-D-ribosyl)glycinamide + L-Glutamine + H2O => ADP + 2-(Formamido)-N1-(5-phospho-D-ribosyl)acetamidine + L-Glutamate + H+ + Phosphate in the cytosol. Phosphoribosylformylglycinamidine synthase (EC 6.3.5.3), encoded by EEV00042_1.
- ATP + 2-(Formamido)-N1-(5-phospho-D-ribosyl)acetamidine => ADP + 5-amino-1-(5-phospho-D-ribosyl)imidazole + 2 H+ + Phosphate in the cytosol. Phosphoribosylaminoimidazole synthase (EC 6.3.3.1), encoded by EEV02589_1.
- 5-amino-1-(5-phospho-D-ribosyl)imidazole + ATP + Bicarbonate => 5-phosphoribosyl-5-carboxyaminoimidazole + ADP + H+ + Phosphate in the cytosol. Phosphoribosylaminoimidazole carboxylase (EC 6.3.4.18), encoded by EEV02212_1.
- 5-amino-1-(5-phospho-D-ribosyl)imidazole-4-carboxylate <=> 5-phosphoribosyl-5-carboxyaminoimidazole in the cytosol. Phosphoribosylaminoimidazole carboxylase (mutase rxn) (EC 5.4.99.18), encoded by EEV02212_1.
- L-Aspartate + Carbamoyl phosphate => N-Carbamoyl-L-aspartate + H+ + Phosphate in the cytosol. Aspartate carbamoyltransferase (EC 2.1.3.2), encoded by EEU99037_1 and EEU99038_1.
- (S)-Dihydroorotate + H2O <=> N-Carbamoyl-L-aspartate + H+ in the cytosol. Dihydroorotase (EC 3.5.2.3), encoded by EEV02372_1.
- ATP + L-Glutamine + H2O + UTP => ADP + CTP + L-Glutamate + 2 H+ + Phosphate in the cytosol. CTP synthase (glutamine) (EC 6.3.4.2), encoded by EEU98578_1 or EEU98579_1.
- (S)-Dihydroorotate + O2 => Hydrogen peroxide + Orotate in the cytosol. Dihydoorotic acid dehydrogenase  irreversible (EC 1.3.99.11), encoded by EEV02370_1 and EEV02371_1.
- Orotidine 5'-phosphate + Diphosphate <=> Orotate + 5-Phospho-alpha-D-ribose 1-diphosphate in the cytosol. Orotate phosphoribosyltransferase (EC 2.4.2.10), encoded by EEV02402_1.
- L-Glutamine + H2O + 5-Phospho-alpha-D-ribose 1-diphosphate => L-Glutamate + Diphosphate + 5-Phospho-beta-D-ribosylamine in the cytosol. Glutamine phosphoribosyldiphosphate amidotransferase (EC 2.4.2.14), encoded by EEV00076_1.
- ATP + Glycine + 5-Phospho-beta-D-ribosylamine <=> ADP + N1-(5-Phospho-D-ribosyl)glycinamide + H+ + Phosphate in the cytosol. Phosphoribosylglycinamide synthase (EC 6.3.4.13), encoded by EEV02586_1.
- H2O + IMP + NAD+ => H+ + NADH + Xanthosine 5'-phosphate in the cytosol. IMP dehydrogenase (EC 1.1.1.205), encoded by EEV01245_1.
- ATP + L-Glutamine + H2O + Xanthosine 5'-phosphate => AMP + L-Glutamate + GMP + 2 H+ + Diphosphate in the cytosol. GMP synthase (EC 6.3.5.2), encoded by EEV03043_1.
- DATP + GMP <=> DADP + GDP in the cytosol. Guanylate kinase  GMPdATP (EC 2.7.4.8), encoded by EEV02198_1.
- H+ + Orotidine 5'-phosphate => CO2 + UMP in the cytosol. Orotidine-5'-phosphate decarboxylase (EC 4.1.1.23), encoded by EEV00324_1.
- 5-amino-1-(5-phospho-D-ribosyl)imidazole-4-carboxylate + L-Aspartate + ATP => (S)-2-[5-Amino-1-(5-phospho-D-ribosyl)imidazole-4-carboxamido]succinate + ADP + H+ + Phosphate in the cytosol. Phosphoribosylaminoimidazolesuccinocarboxamide synthase (EC 6.3.2.6), encoded by EEV00077_1.

Genes: EEV00075_1, EEV02102_1, EEU99607_1, EEV02212_1, EEU99037_1, EEU99038_1, EEU98578_1, EEU98579_1, EEV02370_1, EEV02371_1, EEV02372_1, EEV02587_1, EEV02198_1, EEV00076_1, EEV03043_1, EEV01245_1, EEV00324_1, EEV02402_1, EEV02586_1, EEV02589_1, EEV00077_1, EEV00042_1

Subsystem: Purine and Pyrimidine Biosynthesis